59310.49 (emmamglass/ProbioticsAndWomensHealth): Nicotinate and nicotinamide metabolism
Organism: Streptococcus macedonicus
14 reactions and 19 genes.
The model file names no subsystems; reactions are grouped by the subsystem or pathway that their identifiers have in BiGG, VMH, KEGG or MetaCyc, so a group may be only a fragment of its pathway.
The model names genes by KEGG entries, such as stb:SGPB_0877. These are probably homologs, not this organism's own genes.

reaction | equation | compartment | EC | gene rule | PMID
rxn38696_c: Rxnbwi-19.X | ATP + NAD ⇌ NADP + ADP + H+ | cytosol | 2.7.1.23 | stb:SGPB_0877 | -
rxn20003_c: L-Aspartate Oxidase | O2 + L-Aspartate → H2O2 + Iminoaspartate | cytosol | 1.4.3.16 | stb:SGPB_1768 | -
rxn20661_c: Quinolinate Synthase | Iminoaspartate + Glycerone-phosphate → Quinolinate + 2 H2O + Phosphate + H+ | cytosol | 2.5.1.72 | stb:SGPB_1769 | -
rxn01647_c: Nicotinate D-ribonucleoside:orthophosphate ribosyltransferase | Nicotinate D-ribonucleoside + Phosphate ⇌ Niacin + H+ + Ribose 1-phosphate | cytosol | 2.4.2.1 | stb:SGPB_0803 or sga:GALLO_0941 or apv:Apar_0977 | -
rxn31946_c: Nicotinate Phosphoribosyltransferase | Nicotinate ribonucleotide + PPi ⇌ PRPP + Niacin | cytosol | 2.4.2.11 | stb:SGPB_0376 or aaxa:NCTC10138_01451 | -
rxn38280_c: Nicotinamidase | H2O + Nicotinamide ⇌ NH3 + Niacin | cytosol | 3.5.1.19, 3.5.1.4 | tep:TepRe1_1603 | -
rxn01646_c: N-Ribosylnicotinamide:orthophosphate ribosyltransferase | N-Ribosylnicotinamide + Phosphate ⇌ Nicotinamide + H+ + Ribose 1-phosphate | cytosol | 2.4.2.1 | stb:SGPB_0803 or sga:GALLO_0941 or apv:Apar_0977 | -
rxn30860_c: Nicotinamide ribonucleotide phosphohydrolase | Nicotinamide ribonucleotide + H2O ⇌ Phosphate + N-Ribosylnicotinamide | cytosol | 3.1.3.5 | stb:SGPB_1040 or llm:llmg_0192 or paee:R70331_06225 or bih:BIP78_1623 | -
rxn01671_c: ATP:N-ribosylnicotinamide 5'-phosphotransferase | ATP + N-Ribosylnicotinamide ⇌ ADP + H+ + Nicotinamide ribonucleotide | cytosol | 2.7.1.22 | smf:Smon_0517 | -
rxn35311_c: Atp:Nicotinamide-Nucleotide Adenylyltransferase, Nucleus | ATP + Nicotinamide ribonucleotide ⇌ NAD + PPi | cytosol | 2.7.7.1, 2.7.7.18 | mul:MUL_3692 or obj:EIO64_03080 or smf:Smon_0517 or stb:SGPB_1694 | -
rxn01669_c: Nicotinamide-D-ribonucleotide amidohydrolase | H2O + Nicotinamide ribonucleotide ⇌ NH3 + Nicotinate ribonucleotide | cytosol | 3.5.1.42 | stb:SGPB_1951 | -
rxn02400_c: Nicotinate D-ribonucleotide phosphohydrolase | H2O + Nicotinate ribonucleotide → Phosphate + Nicotinate D-ribonucleoside | cytosol | 3.1.3.5 | stb:SGPB_1040 or llm:llmg_0192 or paee:R70331_06225 or bih:BIP78_1623 | -
rxn35310_c: Atp:Nicotinamide-Nucleotide Adenylyltransferase, Nucleus | ATP + Nicotinate ribonucleotide → Deamido-NAD + PPi | cytosol | 2.7.7.1, 2.7.7.18 | mul:MUL_3692 or obj:EIO64_03080 or smf:Smon_0517 or stb:SGPB_1694 | -
rxn32216_c: Nad(+) Synthetase | ATP + NH3 + Deamido-NAD → NAD + PPi + AMP + 2 H+ | cytosol | 6.3.1.5, 6.3.5.1 | sga:GALLO_0477 | -